SRR9205572.asm1 (Gibbons-Lab/2021_microbiome_course_data): Glycolysis / Gluconeogenesis
Organism: an organism or community that the file does not name
29 reactions and 47 genes.
The model file names no subsystems; reactions are grouped by the subsystem or pathway that their identifiers have in BiGG, VMH, KEGG or MetaCyc, so a group may be only a fragment of its pathway.

- Ethanol + Nicotinamide adenine dinucleotide phosphate <=> Acetaldehyde + H+ + Nicotinamide adenine dinucleotide phosphate - reduced in the cytosol. Alcohol dehydrogenase (ethanol, NADP) (EC 1.1.1.1, 1.1.1.184, 1.1.1.2, 1.1.1.21, 1.1.1.71), encoded by k141_119_295 or k141_119_87 or k141_124_134. KEGG R00746; MetaNetX MNXR95726.
- D-Glycerate 2-phosphate <=> H2O + Phosphoenolpyruvate in the cytosol. Enolase (EC 4.2.1.11), encoded by k141_119_249. Rhea 10164, 10165; KEGG R00658; MetaNetX MNXR97932.
- ADP + H+ + Phosphoenolpyruvate => ATP + Pyruvate in the cytosol. Pyruvate kinase (EC 2.7.1.40), encoded by k141_58_21 or k141_60_126. Rhea 18157, 18158; KEGG R00200; MetaNetX MNXR103371.
- L-Lactate + Nicotinamide adenine dinucleotide <=> H+ + Nicotinamide adenine dinucleotide - reduced + Pyruvate in the cytosol. L-lactate dehydrogenase (EC 1.1.1.27), encoded by k141_70_67. Rhea 23444, 23445; KEGG R00703; MetaNetX MNXR101040.
- Coenzyme A + Nicotinamide adenine dinucleotide + Pyruvate => Acetyl-CoA + CO2 + Nicotinamide adenine dinucleotide - reduced in the cytosol. Pyruvate dehydrogenase (EC 1.2.1.51, 1.2.4.1, 1.8.1.4, 2.3.1.12), encoded by k141_57_52 or k141_60_269 or (k141_57_52 and k141_60_269) or (k141_57_53 and k141_60_269) or (k141_57_50 and k141_57_52 and k141_57_53) or (k141_57_52 and k141_57_53 and k141_60_269) or (k141_57_52 and k141_57_53 and k141_90_6). Rhea 28042, 28043; KEGG R00209; MetaNetX MNXR102425.
- Coenzyme A + 2 Oxidized ferredoxin + Pyruvate => Acetyl-CoA + CO2 + 2 Reduced ferredoxin + H+ in the cytosol. Pyruvate-ferredoxin oxidoreductase (EC 1.2.7.1, 1.2.7.11), encoded by k141_105_30 or (k141_105_30 and k141_57_63 and k141_57_64 and k141_57_66). KEGG R01196; MetaNetX MNXR103066.
- D-Glucose 1-phosphate + H2O => D-Glucose + Phosphate in the cytosol. Glucose-1-phosphatase (EC 3.1.3.10), encoded by k141_60_133. Rhea 19933, 19934; KEGG R00304; MetaNetX MNXR99844.
- D-Glucose (glc__bD_c) <=> D-Glucose (glc__D_c) in the cytosol. Aldose 1-epimerase (glucose), encoded by k141_57_81 or k141_60_3. MetaNetX MNXR138465.
- ATP + D-Glucose => ADP + D-Glucose 6-phosphate + H+ in the cytosol. Hexokinase (D-glucose:ATP) (EC 2.7.1.1, 2.7.1.2), encoded by k141_109_2 or k141_33_17 or k141_57_111. Rhea 17825, 17826; KEGG R00299; MetaNetX MNXR100612.
- D-Glucose 6-phosphate + H2O => D-Glucose + Phosphate in the cytosol. Glucose-6-phosphate phosphatase (EC 3.1.3.58, 3.1.3.9), encoded by k141_119_122. Rhea 16689, 16690; KEGG R00303; MetaNetX MNXR99912.
- D-Glucose 6-phosphate <=> D-Fructose 6-phosphate in the cytosol. Glucose-6-phosphate isomerase (EC 5.3.1.9), encoded by k141_103_41. MetaNetX MNXR102535.
- D-Fructose 6-phosphate <=> Dihydroxyacetone + Glyceraldehyde 3-phosphate in the cytosol. Fructose 6-phosphate aldolase (EC 4.1.2), encoded by k141_84_70. Rhea 28002, 28003; MetaNetX MNXR99075.
- D-Fructose 1,6-bisphosphate <=> Dihydroxyacetone phosphate + Glyceraldehyde 3-phosphate in the cytosol. Fructose-bisphosphate aldolase (EC 4.1.2.13), encoded by k141_105_2 or k141_73_22. Rhea 14729, 14730; KEGG R01068; MetaNetX MNXR99459.
- Dihydroxyacetone phosphate <=> Glyceraldehyde 3-phosphate in the cytosol. Triose-phosphate isomerase (EC 5.3.1.1), encoded by k141_50_10 or k141_70_82. Rhea 18585, 18586; KEGG R01015; MetaNetX MNXR104918.
- Glyceraldehyde 3-phosphate + Nicotinamide adenine dinucleotide + Phosphate <=> 3-Phospho-D-glyceroyl phosphate + H+ + Nicotinamide adenine dinucleotide - reduced in the cytosol. Glyceraldehyde-3-phosphate dehydrogenase (EC 1.2.1.12, 1.2.1.59), encoded by k141_46_26. Rhea 10300, 10301; KEGG R01061; MetaNetX MNXR100040.
- 3-Phospho-D-glycerate + ATP <=> 3-Phospho-D-glyceroyl phosphate + ADP in the cytosol. Phosphoglycerate kinase (EC 2.7.2.3), encoded by k141_50_10. Rhea 14801, 14802; KEGG R01512; MetaNetX MNXR102538.
- Glyceraldehyde 3-phosphate + H2O + Nicotinamide adenine dinucleotide phosphate => 3-Phospho-D-glycerate + 2 H+ + Nicotinamide adenine dinucleotide phosphate - reduced in the cytosol. GD3P2, encoded by k141_60_339.
- D-Glycerate 2-phosphate <=> 3-Phospho-D-glycerate in the cytosol. Phosphoglycerate mutase (EC 5.4.2.1, 5.4.2.11, 5.4.2.12), encoded by k141_60_44 or k141_70_109 or k141_84_72. Rhea 15901, 15902; KEGG R01518; MetaNetX MNXR102547.
- Beta D glucose 6 phosphate <=> D-Fructose 6-phosphate in the cytosol. Glucose 6 phosphate isomerase (EC 5.3.1.9), encoded by k141_103_41. KEGG R03321; MetaNetX MNXR99910.
- ATP + D-Fructose 6-phosphate => ADP + D-Fructose 1,6-bisphosphate + H+ in the cytosol. Phosphofructokinase (EC 2.7.1.11), encoded by k141_103_95 or k141_57_48 or k141_60_128 or k141_73_26. Rhea 16109, 16110; MetaNetX MNXR102507.
- D-Fructose 1,6-bisphosphate + H2O => D-Fructose 6-phosphate + Phosphate in the cytosol. Fructose-bisphosphatase (EC 3.1.3.11), encoded by k141_26_51 or k141_57_143 or k141_60_133. Rhea 11064, 11065; MetaNetX MNXR99465.
- Alpha-D-glucose 6 phosphate <=> D-Fructose 6-phosphate in the cytosol. Glucose-6-phosphateisomerase,glycosome, encoded by k141_103_41.
- D-Glucose 1-phosphate + H2O => D-Glucose + Phosphate in the periplasm. Glucose-1-phosphatase (EC 3.1.3.10), encoded by k141_66_88. Rhea 19933, 19934; KEGG R00304; MetaNetX MNXR99844.
- Dihydrolipolprotein H2S2X + Nicotinamide adenine dinucleotide => H+ + Lipoylprotein S2X + Nicotinamide adenine dinucleotide - reduced in the cytosol. Glycine-cleavage complex (EC 1.8.1.4), encoded by k141_60_269 or k141_90_6 or (k141_60_269 and k141_79_48 and k141_92_3). KEGG R03815; MetaNetX MNXR100069.
- ATP + Alpha D-glucose => ADP + Alpha-D-glucose 6 phosphate + H+ in the cytosol. Glucokinase/hexokinase (glc-A), encoded by k141_57_111.
- D-Glucose 1-phosphate <=> Alpha-D-glucose 6 phosphate in the cytosol. Phosphoglucomutase (EC 5.4.2.2, 5.4.2.5), encoded by k141_81_9. Rhea 23536, 23537; KEGG R00959; MetaNetX MNXR102528.
- GTP + Oxaloacetate => CO2 + GDP + Phosphoenolpyruvate in the cytosol. Phosphoenolpyruvate carboxykinase (GTP) (EC 4.1.1.32), encoded by k141_58_80. Rhea 10388, 10389; KEGG R00431; MetaNetX MNXR102487.
- Glycogen C6H10O5 => Branching glycogen in the cytosol. 1,4-alpha-glucan branching enzyme (glycogen -> bglycogen) (EC 2.4.1.18), encoded by k141_39_171. MetaNetX MNXR100155.
- Branching glycogen => Glycogen C6H10O5 in the cytosol. Glycogen debranching enzyme (bglycogen -> glycogen) (EC 2.4.1.18), encoded by k141_84_75. MetaNetX MNXR100155.